De Novo Triacylglycerol Biosynthesis TG(20:3(8Z,11Z,14Z)/22:6(4Z,7Z,10Z,13Z,16Z,19Z)/22:5(4Z,7Z,10Z,13Z,16Z)) (PW143249)

Organism: Mus musculus
Category: Metabolic
Propagated by homology from PW036140

Reactions among these elements
1. Dihydroxyacetone phosphate + NADH => Glycerol 3-phosphate + NAD; catalysed by Glycerol-3-phosphate dehydrogenase [NAD(+)], cytoplasmic (Gpd1)
2. Dihomo-γ-Linolenoyl-CoA + Glycerol 3-phosphate => Coenzyme A + LysoPA(20:3(8Z,11Z,14Z)/0:0); catalysed by Glycerol-3-phosphate acyltransferase (Gpam)
3. LysoPA(20:3(8Z,11Z,14Z)/0:0) + Docosahexaenoyl-CoA => Coenzyme A + PA(20:3(8Z,11Z,14Z)/22:6(4Z,7Z,10Z,13Z,16Z,19Z)); catalysed by 1-Acyl-sn-glycerol-3-phosphate acyltransferase (Agpat2)
4. PA(20:3(8Z,11Z,14Z)/22:6(4Z,7Z,10Z,13Z,16Z,19Z)) + Water => DG(20:3(8Z,11Z,14Z)/22:6(4Z,7Z,10Z,13Z,16Z,19Z)/0:0) + Phosphate; catalysed by Phosphatidate phosphatase (Lpin1)
5. DG(20:3(8Z,11Z,14Z)/22:6(4Z,7Z,10Z,13Z,16Z,19Z)/0:0) + Osbondoyl-CoA => TG(20:3(8Z,11Z,14Z)/22:6(4Z,7Z,10Z,13Z,16Z,19Z)/22:5(4Z,7Z,10Z,13Z,16Z)) + Coenzyme A; catalysed by Diacylglycerol O-acyltransferase

Proteins
Glycerol-3-phosphate dehydrogenase [NAD(+)], cytoplasmic (Gpd1, P13707); Glycerol-3-phosphate dehydrogenase [NAD(+)], cytoplasmic (Gpd1, Q5DTS5); Glycerol-3-phosphate acyltransferase; 1-acyl-sn-glycerol-3-phosphate acyltransferase

Genes in the diagram
Gpam, Agpat1, Lpin1, Dgat1

Metabolites
Coenzyme A; DG(20:3(8Z,11Z,14Z)/22:6(4Z,7Z,10Z,13Z,16Z,19Z)/0:0); Dihomo-γ-Linolenoyl-CoA; Dihydroxyacetone phosphate; Docosahexaenoyl-CoA; Glycerol 3-phosphate; Hydrogen Ion; LysoPA(20:3(8Z,11Z,14Z)/0:0); NAD; NADH; Osbondoyl-CoA; PA(20:3(8Z,11Z,14Z)/22:6(4Z,7Z,10Z,13Z,16Z,19Z)); Phosphate; TG(20:3(8Z,11Z,14Z)/22:6(4Z,7Z,10Z,13Z,16Z,19Z)/22:5(4Z,7Z,10Z,13Z,16Z)); Water

Summary
A triglyceride (TG, triacylglycerol, TAG, or triacylglyceride) is an ester derived from glycerol and three fatty acids. Triglycerides are the main constituents of body fat in humans and other animals, as well as vegetable fat. They are also present in the blood to enable the bidirectional transference of adipose fat and blood glucose from the liver, and are a major component of human skin oils. (Wikipedia) De novo biosynthesis of triglycerides is also known as the phosphatidic acid pathway, and it is mainly associated with the liver and adipose tissue. All membrane-localized enzymes are coloured dark green in the image. First, dihydroxyacetone phosphate (or glycerone phosphate) from glycolysis is used by the cytosolic enzyme glycerol-3-phosphate dehydrogenase [NAD(+)] to synthesize sn-glycerol 3-phosphate. Second, the mitochondrial outer membrane enzyme glycerol-3-phosphate acyltransferase esterifies an acyl-group to the sn-1 position of sn-glycerol 3-phosphate to form 1-acyl-sn-glycerol 3-phosphate (lysophosphatidic acid or LPA). The next three steps are localized to the endoplasmic reticulum membrane. The enzyme 1-acyl-sn-glycerol-3-phosphate acyltransferase converts LPA into phosphatidic acid (1,2-diacyl-sn-glycerol 3-phosphate) by esterifying an acyl-group to the sn-2 position of the glycerol backbone. Next, magnesium-dependent phosphatidate phosphatase catalyzes the conversion of phosphatidic acid into diacylglycerol. Last, the enzyme diacylglycerol O-acyltransferase synthesizes triacylglycerol from diacylglycerol and a fatty acyl-CoA.